AGORA2 Streptococcus pneumoniae GA40410: Propanoate metabolism
Organism: Streptococcus pneumoniae GA40410
3 reactions and 4 genes.

- 2-Oxobutanoate + CoA -> Formate + Propanoyl-CoA in the cytosol. 2-Oxobutanoate formate lyase (EC 2.3.1.54), encoded by CN43_RS05535 or CN43_RS04640. MetaNetX MNXR3938.
- phosphate + Propanoyl-CoA -> CoA + Propanoyl phosphate in the cytosol. Phosphate acetyltransferase (EC 2.3.1.8), encoded by CN43_RS08800. MetaNetX MNXR4501.
- ADP + Propanoyl phosphate <-> ATP + Propionate in the cytosol. Propionate kinase (EC 2.7.2.1), encoded by CN43_RS12980. MetaNetX MNXR4375.